Reactions with no subsystem in Saccharomyces cerevisiae S288C
Subsystem of Results_151006_Aerobic_0.25_iMM904_NADcorrected_1127_FTHFLm_g_m_n_c (tlawrence3/Tasmanian-Devil), a genome-scale metabolic model of Saccharomyces cerevisiae S288C. It holds 23 reactions and 29 genes.

1. R_ACACT1
   2 Acetyl_CoA → Acetoacetyl_CoA + Coenzyme_A  (cytosol)
   Genes: ERG10

2. R_biomass_published
   1.1348 1 3 beta D Glucan [cytosol] + 0.4588 L_Alanine [cytosol] + 1.3076 AMP [cytosol] + 0.1607 L_Arginine [cytosol] + 0.1017 L_Asparagine [cytosol] + 0.2975 L_Aspartate [cytosol] + 1e-06 cAMP [cytosol] + 1e-06 Chitin monomer [cytosol] + 0.0471 CMP [cytosol] + 1e-06 Coenzyme_A [cytosol] + 0.0066 L_Cysteine [cytosol] + 0.0036 dTMP [cytosol] + 0.0007 Ergosterol [cytosol] + 1e-06 FAD [cytosol] + 0.1054 L_Glutamine [cytosol] + 0.3018 L_Glutamate [cytosol] + 0.2904 Glycine [cytosol] + 0.5185 Glycogen [cytosol] + 0.0484 GMP [cytosol] + 1e-06 Reduced_glutathione [cytosol] + 0.0663 L_Histidine [cytosol] + 0.1927 L_Isoleucine [cytosol] + 0.2964 L_Leucine [cytosol] + 0.2862 L_Lysine [cytosol] + 0.8079 Mannan [cytosol] + 0.0507 L_Methionine [cytosol] + 1e-06 NAD+ [cytosol] + 0.1339 L_Phenylalanine [cytosol] + 1e-06 Protoheme [mitochondrion] + 0.1647 L_Proline [cytosol] + 1e-06 Ubiquinone_6 [mitochondrion] + 0.00099 Riboflavin [cytosol] + 0.1854 L_Serine [cytosol] + 1e-06 5 6 7 8 Tetrahydrofolate [cytosol] + 1e-06 Thiamin_triphosphate [cytosol] + 0.1914 L_Threonine [cytosol] + 0.0234 Trehalose [cytosol] + 0.0284 L_Tryptophan [cytosol] + 0.102 L_Tyrosine [cytosol] + 0.0599 UMP [cytosol] + 0.2646 L_Valine [cytosol] + 0.0015 zymosterol [cytosol] →

3. R_ACCOACr
   Acetyl_CoA + Bicarbonate ⇌ Malonyl_CoA  (cytosol)
   Genes: ACC1

4. R_ALCD2if
   Ethanol → Acetaldehyde  (cytosol)
   Genes: ADH2

5. R_ALLTNr
   Allantoin ⇌ Allantoate  (cytosol)
   Genes: DAL1

6. R_AP4AHr
   P1 P4 Bis 5 adenosyl tetraphosphate ⇌ 2 AMP  (cytosol)
   Genes: HNT2

7. R_DCMPDA
   CMP ⇌ UMP  (cytosol)
   Genes: DCD1

8. R_CTPS1
   UMP → CMP  (cytosol)
   Genes: URA7 or URA8

9. R_DCTPD
   CMP → UMP  (cytosol)
   Genes: DCD1

10. R_DHFRi
   7 8 Dihydrofolate → 5 6 7 8 Tetrahydrofolate  (cytosol)
   Genes: DFR1

11. R_G5SADr
   L Glutamate 5 semialdehyde ⇌ 1 Pyrroline 5 carboxylate  (cytosol)

12. R_GLUDyi
   2_Oxoglutarate → L_Glutamate  (cytosol)
   Genes: GDH1 or GDH3

13. R_GTHO
   Oxidized_glutathione → 2 Reduced_glutathione  (cytosol)
   Genes: (GLR1 and GRX2) or (GLR1 and GRX1) or (GLR1 and GRX3) or (GLR1 and GRX4)

14. R_HSDyi
   L Aspartate 4 semialdehyde → L_Homoserine  (cytosol)
   Genes: HOM6

15. R_NNAT
   AMP + Nicotinate D ribonucleotide → Deamino_NAD  (cytosol)
   Genes: NMA1 or NMA2

16. R_OCBTi
   Carbamoyl_phosphate + Ornithine → L_Citrulline  (cytosol)
   Genes: ARG3

17. R_PDHcm
   Dihydrolipoamide → Lipoamide  (mitochondrion)
   Genes: KGD1 and KGD2 and LPD1

18. R_PRMICIi
   1 5 Phosphoribosyl 5 5 phosphoribosylamino methylideneaminoimidazole 4 carboxamide → 5 5 phospho 1 deoxyribulos 1 ylamino methylideneamino 1 5 phosphoribosyl imidazole 4 carboxamide  (cytosol)
   Genes: HIS6

19. R_PSCVTi
   Phosphoenolpyruvate + Shikimate 5 phosphate → 5 O 1 Carboxyvinyl 3 phosphoshikimate  (cytosol)
   Genes: ARO1

20. R_SHK3D
   3_Dehydroshikimate → Shikimate  (cytosol)
   Genes: ARO1

21. Hydrogen peroxide reductase  thioredoxin   peroxisomal (R_THIORDXp), EC 1.11.1.15, 1.11.1.16
   Reduced_thioredoxin ⇌ Oxidized_thioredoxin  (peroxisome)
   Genes: (AHP1 and TRX1) or (AHP1 and TRX2)

22. R_TMPKr
   Thiamin_monophosphate ⇌ Thiamine_diphosphate  (cytosol)

23. R_UGLYCHr
   Ureidoglycolate ⇌ CO2 + Glyoxylate  (cytosol)
   Genes: DAL3